Transport, periplasmatic in Escherichia coli 2865200 (part 2 of 6)
Subsystem of AGORA2 Escherichia coli 2865200, a genome-scale metabolic model of Escherichia coli 2865200, version 2.01. It holds 1159 reactions.

- Adenosylcobalamin [cytosol] => Adenosylcobalamin [periplasm]. Release of B12 by SIMPle Diffusion, periplasmatic, no gene assigned.
- 2-Oxoglutarate [extracellular space] <=> 2-Oxoglutarate [periplasm]. 2-Oxoglutarate diffusion extracellular to periplasm, no gene assigned.
- 2-Oxoglutarate [periplasm] + H+ [periplasm] <=> 2-Oxoglutarate [cytosol] + H+ [cytosol]. 2-oxoglutarate reversible transport via symport, periplasmatic, no gene assigned.
- L-alanyl-L-aspartate [extracellular space] <=> L-alanyl-L-aspartate [periplasm]. L-alanyl-L-aspartate diffusion extracellular to periplasm, no gene assigned.
- L-alanyl-L-aspartate [periplasm] + ATP [cytosol] + H2O [cytosol] => ADP [cytosol] + L-alanyl-L-aspartate [cytosol] + H+ [cytosol] + phosphate [cytosol]. L-alanyl-L-aspartate transport via ABC system, periplasmatic, no gene assigned.
- L-alanyl-L-glutamine [extracellular space] <=> L-alanyl-L-glutamine [periplasm]. L-alanyl-L-glutamine diffusion extracellular to periplasm, no gene assigned.
- L-alanyl-L-glutamine [periplasm] + ATP [cytosol] + H2O [cytosol] => ADP [cytosol] + L-alanyl-L-glutamine [cytosol] + H+ [cytosol] + phosphate [cytosol]. L-alanyl-L-glutamine transport via ABC system, periplasmatic, no gene assigned.
- L-alanyl-L-glutamate [extracellular space] <=> L-alanyl-L-glutamate [periplasm]. L-alanyl-L-glutamate diffusion extracellular to periplasm, no gene assigned.
- L-alanyl-L-glutamate [periplasm] + ATP [cytosol] + H2O [cytosol] => ADP [cytosol] + L-alanyl-L-glutamate [cytosol] + H+ [cytosol] + phosphate [cytosol]. L-alanyl-L-glutamate transport via ABC system, periplasmatic, no gene assigned.
- L-alanylglycine [extracellular space] <=> L-alanylglycine [periplasm]. L-alanylglycine diffusion extracellular to periplasm, no gene assigned.
- L-alanylglycine [periplasm] + ATP [cytosol] + H2O [cytosol] => ADP [cytosol] + L-alanylglycine [cytosol] + H+ [cytosol] + phosphate [cytosol]. L-alanylglycine transport via ABC system, periplasmatic, no gene assigned.
- L-alanyl-L-histidine [extracellular space] <=> L-alanyl-L-histidine [periplasm]. L-alanyl-L-histidine diffusion extracellular to periplasm, no gene assigned.
- L-alanyl-L-histidine [periplasm] + ATP [cytosol] + H2O [cytosol] => ADP [cytosol] + L-alanyl-L-histidine [cytosol] + H+ [cytosol] + phosphate [cytosol]. L-alanyl-L-histidine transport via ABC system, periplasmatic, no gene assigned.
- L-alanyl-L-leucine [extracellular space] <=> L-alanyl-L-leucine [periplasm]. L-alanyl-L-leucine diffusion extracellular to periplasm, no gene assigned.
- L-alanyl-L-leucine [periplasm] + ATP [cytosol] + H2O [cytosol] => ADP [cytosol] + L-alanyl-L-leucine [cytosol] + H+ [cytosol] + phosphate [cytosol]. L-alanyl-L-leucine transport via ABC system, periplasmatic, no gene assigned.
- L-alanyl-L-threonine [extracellular space] <=> L-alanyl-L-threonine [periplasm]. L-alanyl-L-threonine diffusion extracellular to periplasm, no gene assigned.
- L-alanyl-L-threonine [periplasm] + ATP [cytosol] + H2O [cytosol] => ADP [cytosol] + L-alanyl-L-threonine [cytosol] + H+ [cytosol] + phosphate [cytosol]. L-alanyl-L-threonine transport via ABC system, periplasmatic, no gene assigned.
- D-alanine [extracellular space] <=> D-alanine [periplasm]. D-alanine diffusion extracellular to periplasm, no gene assigned.
- D-alanine [periplasm] + H+ [periplasm] <=> D-alanine [cytosol] + H+ [cytosol]. D-Alanine Transport via Proton Symport, periplasmatic, no gene assigned.
- L-alanine [extracellular space] <=> L-alanine [periplasm]. L-alanine diffusion extracellular to periplasm, no gene assigned.
- L-alanine [periplasm] <=> L-alanine [cytosol]. Transport of Alanine via Pat4, periplasmatic, no gene assigned.
- L-alanine [periplasm] + H+ [periplasm] => L-alanine [cytosol] + H+ [cytosol]. L-alanine transport in via proton symport, periplasmatic, no gene assigned.
- Allantoin [extracellular space] <=> Allantoin [periplasm]. Allantoin diffusion extracellular to periplasm, no gene assigned.
- Allantoin [periplasm] + H+ [periplasm] <=> Allantoin [cytosol] + H+ [cytosol]. Allatoin transport in via proton symport, periplasmatic, no gene assigned.
- 4-Hydroxyalprazolam Glucuronide [extracellular space] <=> 4-Hydroxyalprazolam Glucuronide [periplasm]. 4-Hydroxyalprazolam Glucuronide diffusion extracellular to periplasm, no gene assigned.
- 4-Hydroxyalprazolam Glucuronide [periplasm] + H+ [periplasm] => 4-Hydroxyalprazolam Glucuronide [cytosol] + H+ [cytosol]. Glucuronate transport in via proton symport 4-Hydroxyalprazolam Glucuronide, periplasmatic, no gene assigned.
- 4-Hydroxyalprazolam [cytosol] => 4-Hydroxyalprazolam [periplasm]. beta-glucuronidase reaction product export 4-Hydroxyalprazolam, periplasmatic, no gene assigned.
- 4-Hydroxyalprazolam [extracellular space] <=> 4-Hydroxyalprazolam [periplasm]. 4-Hydroxyalprazolam diffusion extracellular to periplasm, no gene assigned.
- Alpha-Hydroxyalprazolam Glucuronide [extracellular space] <=> Alpha-Hydroxyalprazolam Glucuronide [periplasm]. Alpha-Hydroxyalprazolam Glucuronide diffusion extracellular to periplasm, no gene assigned.
- Alpha-Hydroxyalprazolam Glucuronide [periplasm] + H+ [periplasm] => Alpha-Hydroxyalprazolam Glucuronide [cytosol] + H+ [cytosol]. Glucuronate transport in via proton symport Alpha-Hydroxyalprazolam Glucuronide, periplasmatic, no gene assigned.
- Alpha-Hydroxyalprazolam [cytosol] => Alpha-Hydroxyalprazolam [periplasm]. beta-glucuronidase reaction product export Alpha-Hydroxyalprazolam, periplasmatic, no gene assigned.
- Alpha-Hydroxyalprazolam [extracellular space] <=> Alpha-Hydroxyalprazolam [periplasm]. Alpha-Hydroxyalprazolam diffusion extracellular to periplasm, no gene assigned.
- Desmethylalfentanil Glucuronide (AM14 Glucuronide) [extracellular space] <=> Desmethylalfentanil Glucuronide (AM14 Glucuronide) [periplasm]. Desmethylalfentanil Glucuronide (AM14 Glucuronide) diffusion extracellular to periplasm, no gene assigned.
- Desmethylalfentanil Glucuronide (AM14 Glucuronide) [periplasm] + H+ [periplasm] => Desmethylalfentanil Glucuronide (AM14 Glucuronide) [cytosol] + H+ [cytosol]. Glucuronate transport in via proton symport Desmethylalfentanil Glucuronide (AM14 Glucuronide), periplasmatic, no gene assigned.
- Desmethylalfentanil (AM14) [cytosol] => Desmethylalfentanil (AM14) [periplasm]. beta-glucuronidase reaction product export Desmethylalfentanil (AM14), periplasmatic, no gene assigned.
- Desmethylalfentanil (AM14) [extracellular space] <=> Desmethylalfentanil (AM14) [periplasm]. Desmethylalfentanil (AM14) diffusion extracellular to periplasm, no gene assigned.
- AM1c (cyclosporine) [cytosol] => AM1c (cyclosporine) [periplasm]. beta-glucuronidase reaction product export AM1c (cyclosporine), periplasmatic, no gene assigned.
- AM1c (cyclosporine) [extracellular space] <=> AM1c (cyclosporine) [periplasm]. AM1c (cyclosporine) diffusion extracellular to periplasm, no gene assigned.
- AM1c-glucuronide (cyclosporine) [extracellular space] <=> AM1c-glucuronide (cyclosporine) [periplasm]. AM1c-glucuronide (cyclosporine) diffusion extracellular to periplasm, no gene assigned.
- AM1c-glucuronide (cyclosporine) [periplasm] + H+ [periplasm] => AM1c-glucuronide (cyclosporine) [cytosol] + H+ [cytosol]. Glucuronate transport in via proton symport AM1c-glucuronide (cyclosporine), periplasmatic, no gene assigned.
- N-(4-Hydroxyphenyl)Propanamide Glucuronide (AM5 Glucuronide) [extracellular space] <=> N-(4-Hydroxyphenyl)Propanamide Glucuronide (AM5 Glucuronide) [periplasm]. N-(4-Hydroxyphenyl)Propanamide Glucuronide (AM5 Glucuronide) diffusion extracellular to periplasm, no gene assigned.
- N-(4-Hydroxyphenyl)Propanamide Glucuronide (AM5 Glucuronide) [periplasm] + H+ [periplasm] => N-(4-Hydroxyphenyl)Propanamide Glucuronide (AM5 Glucuronide) [cytosol] + H+ [cytosol]. Glucuronate transport in via proton symport N-(4-Hydroxyphenyl)Propanamide Glucuronide (AM5 Glucuronide), periplasmatic, no gene assigned.
- N-(4-Hydroxyphenyl)Propanamide (AM5) [cytosol] => N-(4-Hydroxyphenyl)Propanamide (AM5) [periplasm]. beta-glucuronidase reaction product export N-(4-Hydroxyphenyl)Propanamide (AM5), periplasmatic, no gene assigned.
- N-(4-Hydroxyphenyl)Propanamide (AM5) [extracellular space] <=> N-(4-Hydroxyphenyl)Propanamide (AM5) [periplasm]. N-(4-Hydroxyphenyl)Propanamide (AM5) diffusion extracellular to periplasm, no gene assigned.
- Desmethylnoralfentanil Glucuronide (AM6 Glucuronide) [extracellular space] <=> Desmethylnoralfentanil Glucuronide (AM6 Glucuronide) [periplasm]. Desmethylnoralfentanil Glucuronide (AM6 Glucuronide) diffusion extracellular to periplasm, no gene assigned.
- Desmethylnoralfentanil Glucuronide (AM6 Glucuronide) [periplasm] + H+ [periplasm] => Desmethylnoralfentanil Glucuronide (AM6 Glucuronide) [cytosol] + H+ [cytosol]. Glucuronate transport in via proton symport Desmethylnoralfentanil Glucuronide (AM6 Glucuronide), periplasmatic, no gene assigned.
- Desmethylnoralfentanil (AM6) [cytosol] => Desmethylnoralfentanil (AM6) [periplasm]. beta-glucuronidase reaction product export Desmethylnoralfentanil (AM6), periplasmatic, no gene assigned.
- Desmethylnoralfentanil (AM6) [extracellular space] <=> Desmethylnoralfentanil (AM6) [periplasm]. Desmethylnoralfentanil (AM6) diffusion extracellular to periplasm, no gene assigned.
- Carboxylamiodarone Glucuronide (M19) [extracellular space] <=> Carboxylamiodarone Glucuronide (M19) [periplasm]. Carboxylamiodarone Glucuronide (M19) diffusion extracellular to periplasm, no gene assigned.
- Carboxylamiodarone Glucuronide (M19) [periplasm] + H+ [periplasm] => Carboxylamiodarone Glucuronide (M19) [cytosol] + H+ [cytosol]. Glucuronate transport in via proton symport Carboxylamiodarone Glucuronide (M19), periplasmatic, no gene assigned.
- Carboxylamiodarone (M12) [cytosol] => Carboxylamiodarone (M12) [periplasm]. beta-glucuronidase reaction product export Carboxylamiodarone (M12), periplasmatic, no gene assigned.
- Carboxylamiodarone (M12) [extracellular space] <=> Carboxylamiodarone (M12) [periplasm]. Carboxylamiodarone (M12) diffusion extracellular to periplasm, no gene assigned.
- Amiodarone Glucuronide (M16) [extracellular space] <=> Amiodarone Glucuronide (M16) [periplasm]. Amiodarone Glucuronide (M16) diffusion extracellular to periplasm, no gene assigned.
- Amiodarone Glucuronide (M16) [periplasm] + H+ [periplasm] => Amiodarone Glucuronide (M16) [cytosol] + H+ [cytosol]. Glucuronate transport in via proton symport Amiodarone Glucuronide (M16), periplasmatic, no gene assigned.
- Amiodarone [cytosol] => Amiodarone [periplasm]. beta-glucuronidase reaction product export Amiodarone, periplasmatic, no gene assigned.
- Amiodarone [extracellular space] <=> Amiodarone [periplasm]. Amiodarone diffusion extracellular to periplasm, no gene assigned.
- Amantadine M6 Glucuronide [extracellular space] <=> Amantadine M6 Glucuronide [periplasm]. Amantadine M6 Glucuronide diffusion extracellular to periplasm, no gene assigned.
- Amantadine M6 Glucuronide [periplasm] + H+ [periplasm] => Amantadine M6 Glucuronide [cytosol] + H+ [cytosol]. Glucuronate transport in via proton symport Amantadine M6 Glucuronide, periplasmatic, no gene assigned.
- Oxidation Product Of M3 M6 [cytosol] => Oxidation Product Of M3 M6 [periplasm]. beta-glucuronidase reaction product export Oxidation Product Of M3 M6, periplasmatic, no gene assigned.
- Oxidation Product Of M3 M6 [extracellular space] <=> Oxidation Product Of M3 M6 [periplasm]. Oxidation Product Of M3 M6 diffusion extracellular to periplasm, no gene assigned.
- 4-Aminobenzoylglycine Glucuronide [extracellular space] <=> 4-Aminobenzoylglycine Glucuronide [periplasm]. 4-Aminobenzoylglycine Glucuronide diffusion extracellular to periplasm, no gene assigned.
- 4-Aminobenzoylglycine Glucuronide [periplasm] + H+ [periplasm] => 4-Aminobenzoylglycine Glucuronide [cytosol] + H+ [cytosol]. Glucuronate transport in via proton symport 4-Aminobenzoylglycine Glucuronide, periplasmatic, no gene assigned.
- 4-Aminobenzoylglycine [cytosol] => 4-Aminobenzoylglycine [periplasm]. beta-glucuronidase reaction product export 4-Aminobenzoylglycine, periplasmatic, no gene assigned.
- 4-Aminobenzoylglycine [extracellular space] <=> 4-Aminobenzoylglycine [periplasm]. 4-Aminobenzoylglycine diffusion extracellular to periplasm, no gene assigned.
- 7-Amino Nitrozepam [extracellular space] <=> 7-Amino Nitrozepam [periplasm]. 7-Amino Nitrozepam diffusion extracellular to periplasm, no gene assigned.
- L-arabinose [extracellular space] <=> L-arabinose [periplasm]. L-arabinose diffusion extracellular to periplasm, no gene assigned.
- L-arabinose [periplasm] + ATP [cytosol] + H2O [cytosol] => ADP [cytosol] + L-arabinose [cytosol] + H+ [cytosol] + phosphate [cytosol]. L-arabinose transport via ABC system, periplasmatic (EC 3.6.3.17), no gene assigned.
- Arbutin [extracellular space] <=> Arbutin [periplasm]. Arbutin diffusion extracellular to periplasm, no gene assigned.
- Arbutin [periplasm] + Phosphoenolpyruvate [cytosol] => Arbutin 6-phosphate [cytosol] + Pyruvate [cytosol]. arbutin transport via PEP:Pyr PTS, periplasmatic, no gene assigned.
- L-arginine [extracellular space] <=> L-arginine [periplasm]. L-arginine diffusion extracellular to periplasm, no gene assigned.
- L-arginine [periplasm] + Ornithine [cytosol] <=> L-arginine [cytosol] + Ornithine [periplasm]. Y+Lat2 Utilized Transport, periplasmatic, no gene assigned.
- ATP [cytosol] + H2O [cytosol] + Ornithine [periplasm] => ADP [cytosol] + H+ [cytosol] + Ornithine [cytosol] + phosphate [cytosol]. ornithine transport via ABC system, periplasmatic (EC 3.6.3.21), no gene assigned.
- Ornithine [cytosol] + Putrescine [periplasm] <=> Ornithine [periplasm] + Putrescine [cytosol]. putrescine/ornithine antiporter, periplasmatic, no gene assigned.
- Ornithine [extracellular space] <=> Ornithine [periplasm]. Ornithine diffusion extracellular to periplasm, no gene assigned.
- Putrescine [cytosol] => Putrescine [periplasm]. putrescine excretion (cytosol to extracellular), periplasmatic, no gene assigned.
- ATP [cytosol] + H2O [cytosol] + Putrescine [periplasm] => ADP [cytosol] + H+ [cytosol] + phosphate [cytosol] + Putrescine [cytosol]. Putrescine-ABC transport, periplasmatic (EC 3.6.3.31), no gene assigned.
- H+ [periplasm] + Putrescine [periplasm] => H+ [cytosol] + Putrescine [cytosol]. putrescine transport in via proton symport, periplasmatic, no gene assigned.
- Putrescine [extracellular space] <=> Putrescine [periplasm]. Putrescine diffusion extracellular to periplasm, no gene assigned.
- L-asparagine [extracellular space] <=> L-asparagine [periplasm]. L-asparagine diffusion extracellular to periplasm, no gene assigned.
- L-asparagine [periplasm] + H+ [periplasm] <=> L-asparagine [cytosol] + H+ [cytosol]. L-asparagine reversible transport via proton symport, periplasmatic, no gene assigned.
- arsenite [extracellular space] <=> arsenite [periplasm]. arsenite diffusion extracellular to periplasm, no gene assigned.
- arsenite [periplasm] <=> arsenite [cytosol]. arsenite transport via diffusion, periplasmatic, no gene assigned.
- arsenate [extracellular space] <=> arsenate [periplasm]. arsenate diffusion extracellular to periplasm, no gene assigned.
- arsenate [periplasm] <=> arsenate [cytosol]. Arsenate transport via permease, periplasmatic, no gene assigned.
- L-aspartate [extracellular space] <=> L-aspartate [periplasm]. L-aspartate diffusion extracellular to periplasm, no gene assigned.
- L-aspartate [periplasm] + ATP [cytosol] + H2O [cytosol] => ADP [cytosol] + L-aspartate [cytosol] + H+ [cytosol] + phosphate [cytosol]. L-aspartate transport via ABC system, periplasmatic (EC 3.6.3.21), no gene assigned.
- L-aspartate [periplasm] + 2 H+ [periplasm] => L-aspartate [cytosol] + 2 H+ [cytosol]. Aspartate transport via proton symport (2 H) irreversible, periplasmatic, no gene assigned.
- L-aspartate [periplasm] + 3 H+ [periplasm] => L-aspartate [cytosol] + 3 H+ [cytosol]. L-asparate transport via proton symport (3 H), periplasmatic, no gene assigned.
- atorvastatin-acid [cytosol] => atorvastatin-acid [periplasm]. beta-glucuronidase reaction product export atorvastatin-acid, periplasmatic, no gene assigned.
- atorvastatin-acid [extracellular space] <=> atorvastatin-acid [periplasm]. atorvastatin-acid diffusion extracellular to periplasm, no gene assigned.
- atorvastatin-acyl-glucuronide / G2 [extracellular space] <=> atorvastatin-acyl-glucuronide / G2 [periplasm]. atorvastatin-acyl-glucuronide / G2 diffusion extracellular to periplasm, no gene assigned.
- atorvastatin-acyl-glucuronide / G2 [periplasm] + H+ [periplasm] => atorvastatin-acyl-glucuronide / G2 [cytosol] + H+ [cytosol]. Glucuronate transport in via proton symport atorvastatin-acyl-glucuronide / G2, periplasmatic, no gene assigned.
- atorvastatin-ether-glucuronide -G1 [extracellular space] <=> atorvastatin-ether-glucuronide -G1 [periplasm]. atorvastatin-ether-glucuronide -G1 diffusion extracellular to periplasm, no gene assigned.
- atorvastatin-ether-glucuronide -G1 [periplasm] + H+ [periplasm] => atorvastatin-ether-glucuronide -G1 [cytosol] + H+ [cytosol]. Glucuronate transport in via proton symport atorvastatin-ether-glucuronide -G1, periplasmatic, no gene assigned.
- atorvastatin-lactone-ether-glucuronide / G3 [extracellular space] <=> atorvastatin-lactone-ether-glucuronide / G3 [periplasm]. atorvastatin-lactone-ether-glucuronide / G3 diffusion extracellular to periplasm, no gene assigned.
- atorvastatin-lactone-ether-glucuronide / G3 [periplasm] + H+ [periplasm] => atorvastatin-lactone-ether-glucuronide / G3 [cytosol] + H+ [cytosol]. Glucuronate transport in via proton symport atorvastatin-lactone-ether-glucuronide / G3, periplasmatic, no gene assigned.
- atorvastatin-lactone [cytosol] => atorvastatin-lactone [periplasm]. beta-glucuronidase reaction product export atorvastatin-lactone, periplasmatic, no gene assigned.
- atorvastatin-lactone [extracellular space] <=> atorvastatin-lactone [periplasm]. atorvastatin-lactone diffusion extracellular to periplasm, no gene assigned.
- Bis-(P-Hydroxy-Phenyl)-Pyridyl-2-Methane Glucuronide [extracellular space] <=> Bis-(P-Hydroxy-Phenyl)-Pyridyl-2-Methane Glucuronide [periplasm]. Bis-(P-Hydroxy-Phenyl)-Pyridyl-2-Methane Glucuronide diffusion extracellular to periplasm, no gene assigned.
- Bis-(P-Hydroxy-Phenyl)-Pyridyl-2-Methane Glucuronide [periplasm] + H+ [periplasm] => Bis-(P-Hydroxy-Phenyl)-Pyridyl-2-Methane Glucuronide [cytosol] + H+ [cytosol]. Glucuronate transport in via proton symport Bis-(P-Hydroxy-Phenyl)-Pyridyl-2-Methane Glucuronide, periplasmatic, no gene assigned.
- (Bis-(P-Hydroxyphenyl)-Pyridyl-2-Methane [cytosol] => (Bis-(P-Hydroxyphenyl)-Pyridyl-2-Methane [periplasm]. beta-glucuronidase reaction product export (Bis-(P-Hydroxyphenyl)-Pyridyl-2-Methane, periplasmatic, no gene assigned.
- (Bis-(P-Hydroxyphenyl)-Pyridyl-2-Methane [extracellular space] <=> (Bis-(P-Hydroxyphenyl)-Pyridyl-2-Methane [periplasm]. (Bis-(P-Hydroxyphenyl)-Pyridyl-2-Methane diffusion extracellular to periplasm, no gene assigned.
- BILR 355 [cytosol] => BILR 355 [periplasm]. beta-glucuronidase reaction product export BILR 355, periplasmatic, no gene assigned.
- BILR 355 [extracellular space] <=> BILR 355 [periplasm]. BILR 355 diffusion extracellular to periplasm, no gene assigned.
- BILR M10 [extracellular space] <=> BILR M10 [periplasm]. BILR M10 diffusion extracellular to periplasm, no gene assigned.
- BILR M10 [periplasm] + H+ [periplasm] => BILR M10 [cytosol] + H+ [cytosol]. Glucuronate transport in via proton symport BILR M10, periplasmatic, no gene assigned.
- BILR M12 [extracellular space] <=> BILR M12 [periplasm]. BILR M12 diffusion extracellular to periplasm, no gene assigned.
- BILR M12 [periplasm] + H+ [periplasm] => BILR M12 [cytosol] + H+ [cytosol]. Glucuronate transport in via proton symport BILR M12, periplasmatic, no gene assigned.
- BILR M14 [cytosol] => BILR M14 [periplasm]. beta-glucuronidase reaction product export BILR M14, periplasmatic, no gene assigned.
- BILR M14 [extracellular space] <=> BILR M14 [periplasm]. BILR M14 diffusion extracellular to periplasm, no gene assigned.
- BILR M15 [extracellular space] <=> BILR M15 [periplasm]. BILR M15 diffusion extracellular to periplasm, no gene assigned.
- BILR M15 [periplasm] + H+ [periplasm] => BILR M15 [cytosol] + H+ [cytosol]. Glucuronate transport in via proton symport BILR M15, periplasmatic, no gene assigned.
- BILR M16 [extracellular space] <=> BILR M16 [periplasm]. BILR M16 diffusion extracellular to periplasm, no gene assigned.
- BILR M16 [periplasm] + H+ [periplasm] => BILR M16 [cytosol] + H+ [cytosol]. Glucuronate transport in via proton symport BILR M16, periplasmatic, no gene assigned.
- BILR M7 [cytosol] => BILR M7 [periplasm]. beta-glucuronidase reaction product export BILR M7, periplasmatic, no gene assigned.
- BILR M7 [extracellular space] <=> BILR M7 [periplasm]. BILR M7 diffusion extracellular to periplasm, no gene assigned.
- Bosentan Glucuronide [extracellular space] <=> Bosentan Glucuronide [periplasm]. Bosentan Glucuronide diffusion extracellular to periplasm, no gene assigned.
- Bosentan Glucuronide [periplasm] + H+ [periplasm] => Bosentan Glucuronide [cytosol] + H+ [cytosol]. Glucuronate transport in via proton symport Bosentan Glucuronide, periplasmatic, no gene assigned.
- Bosentan [cytosol] => Bosentan [periplasm]. beta-glucuronidase reaction product export Bosentan, periplasmatic, no gene assigned.
- Bosentan [extracellular space] <=> Bosentan [periplasm]. Bosentan diffusion extracellular to periplasm, no gene assigned.
- Biotin [extracellular space] <=> Biotin [periplasm]. Biotin diffusion extracellular to periplasm, no gene assigned.
- Biotin [periplasm] <=> Biotin [cytosol]. Biotin uptake via permease (reversible), periplasmatic, no gene assigned.
- butanesulfonate [extracellular space] <=> butanesulfonate [periplasm]. butanesulfonate diffusion extracellular to periplasm, no gene assigned.
- ATP [cytosol] + butanesulfonate [periplasm] + H2O [cytosol] => ADP [cytosol] + butanesulfonate [cytosol] + H+ [cytosol] + phosphate [cytosol]. butanesulfonate transport via ABC system, periplasmatic, no gene assigned.
- Benzamide [periplasm] + H+ [periplasm] <=> Benzamide [cytosol] + H+ [cytosol]. Benzamide transport via proton symport, periplasm, no gene assigned.
- Benzoic Acid Glucuronide [extracellular space] <=> Benzoic Acid Glucuronide [periplasm]. Benzoic Acid Glucuronide diffusion extracellular to periplasm, no gene assigned.
- Benzoic Acid Glucuronide [periplasm] + H+ [periplasm] => Benzoic Acid Glucuronide [cytosol] + H+ [cytosol]. Glucuronate transport in via proton symport Benzoic Acid Glucuronide, periplasmatic, no gene assigned.
- benzoate [cytosol] => benzoate [periplasm]. beta-glucuronidase reaction product export Benzoate, periplasmatic, no gene assigned.
- benzoate [extracellular space] <=> benzoate [periplasm]. benzoate diffusion extracellular to periplasm, no gene assigned.
- chenodeoxycholate [extracellular space] <=> chenodeoxycholate [periplasm]. chenodeoxycholate diffusion extracellular to periplasm, no gene assigned.
- chenodeoxycholate [periplasm] + H+ [periplasm] <=> chenodeoxycholate [cytosol] + H+ [cytosol]. Bile acid transport, chenodeoxycholate, periplasmatic, no gene assigned.
- calcium(2+) [extracellular space] <=> calcium(2+) [periplasm]. calcium(2+) diffusion extracellular to periplasm (EC 3.6.3.8), no gene assigned.
- calcium(2+) [periplasm] + H+ [cytosol] => calcium(2+) [cytosol] + H+ [periplasm]. Calcium transport via proton antiport, irreversible, periplasmatic, no gene assigned.
- S-carboxy ibuprofen glucuronide [extracellular space] <=> S-carboxy ibuprofen glucuronide [periplasm]. S-carboxy ibuprofen glucuronide diffusion extracellular to periplasm, no gene assigned.
- S-carboxy ibuprofen glucuronide [periplasm] + H+ [periplasm] => S-carboxy ibuprofen glucuronide [cytosol] + H+ [cytosol]. Glucuronate transport in via proton symport (in),S-carboxy ibuprofen glucuronide, periplasmatic, no gene assigned.
- S-carboxy ibuprofen [cytosol] => S-carboxy ibuprofen [periplasm]. beta-glucuronidase reaction product export,S-carboxy ibuprofen, periplasmatic, no gene assigned.
- S-carboxy ibuprofen [extracellular space] <=> S-carboxy ibuprofen [periplasm]. S-carboxy ibuprofen diffusion extracellular to periplasm, no gene assigned.
- Cob(I)alamin [extracellular space] <=> Cob(I)alamin [periplasm]. Cob(I)alamin diffusion extracellular to periplasm, no gene assigned.
- ATP [cytosol] + Cob(I)alamin [periplasm] + H2O [cytosol] => ADP [cytosol] + Cob(I)alamin [cytosol] + H+ [cytosol] + phosphate [cytosol]. Cob(1)alamin transport via ABC system, periplasmatic (EC 3.6.3.33), no gene assigned.
- Cob(I)alamin [cytosol] => Cob(I)alamin [periplasm]. Cobalamin secretion, periplasmatic, no gene assigned.
- Cob(II)alamin [extracellular space] <=> Cob(II)alamin [periplasm]. Cob(II)alamin diffusion extracellular to periplasm, no gene assigned.
- ATP [cytosol] + Cob(II)alamin [periplasm] + H2O [cytosol] => ADP [cytosol] + Cob(II)alamin [cytosol] + H+ [cytosol] + phosphate [cytosol]. Cob(II)alamin transport via ABC system, periplasmatic, no gene assigned.
- Carbamazepine Glucuronide [extracellular space] <=> Carbamazepine Glucuronide [periplasm]. Carbamazepine Glucuronide diffusion extracellular to periplasm, no gene assigned.
- Carbamazepine Glucuronide [periplasm] + H+ [periplasm] => Carbamazepine Glucuronide [cytosol] + H+ [cytosol]. Glucuronate transport in via proton symport Carbamazepine Glucuronide, periplasmatic, no gene assigned.
- Carbamazepine [cytosol] => Carbamazepine [periplasm]. beta-glucuronidase reaction product export Carbamazepine, periplasmatic, no gene assigned.
- Carbamazepine [extracellular space] <=> Carbamazepine [periplasm]. Carbamazepine diffusion extracellular to periplasm, no gene assigned.
- ATP [cytosol] + Cadmium [cytosol] + H2O [cytosol] => ADP [cytosol] + Cadmium [periplasm] + H+ [cytosol] + phosphate [cytosol]. cadmium transport out via ABC system, periplasmatic, no gene assigned.
- Cadmium [extracellular space] <=> Cadmium [periplasm]. Cadmium diffusion extracellular to periplasm, no gene assigned.
- CD6168 Glucuronide [extracellular space] <=> CD6168 Glucuronide [periplasm]. CD6168 Glucuronide diffusion extracellular to periplasm, no gene assigned.
- CD6168 Glucuronide [periplasm] + H+ [periplasm] => CD6168 Glucuronide [cytosol] + H+ [cytosol]. Glucuronate transport in via proton symport CD6168 Glucuronide, periplasmatic, no gene assigned.
- CD6168 [cytosol] => CD6168 [periplasm]. beta-glucuronidase reaction product export CD6168, periplasmatic, no gene assigned.
- CD6168 [extracellular space] <=> CD6168 [periplasm]. CD6168 diffusion extracellular to periplasm, no gene assigned.
- cellobiose [extracellular space] <=> cellobiose [periplasm]. cellobiose diffusion extracellular to periplasm, no gene assigned.
- cellobiose [periplasm] + Phosphoenolpyruvate [cytosol] => 6-Phospho-beta-D-glucosyl-(1,4)-D-glucose [cytosol] + Pyruvate [cytosol]. cellobiose transport via PEPPyr PTS, periplasmatic, no gene assigned.
- L-cysteinylglycine [extracellular space] <=> L-cysteinylglycine [periplasm]. L-cysteinylglycine diffusion extracellular to periplasm, no gene assigned.
- ATP [cytosol] + L-cysteinylglycine [periplasm] + H2O [cytosol] => ADP [cytosol] + L-cysteinylglycine [cytosol] + H+ [cytosol] + phosphate [cytosol]. L-cysteinylglycine transport via ABC system, periplasmatic, no gene assigned.
- Chloramphenicol 3-Glucuronide [extracellular space] <=> Chloramphenicol 3-Glucuronide [periplasm]. Chloramphenicol 3-Glucuronide diffusion extracellular to periplasm, no gene assigned.
- Chloramphenicol 3-Glucuronide [periplasm] + H+ [periplasm] => Chloramphenicol 3-Glucuronide [cytosol] + H+ [cytosol]. Glucuronate transport in via proton symport Chloramphenicol 3-Glucuronide, periplasmatic, no gene assigned.
- Chloramphenicol [cytosol] => Chloramphenicol [periplasm]. beta-glucuronidase reaction product export Chloramphenicol, periplasmatic, no gene assigned.
- Chloramphenicol [extracellular space] <=> Chloramphenicol [periplasm]. Chloramphenicol diffusion extracellular to periplasm, no gene assigned.
- Cholate [extracellular space] <=> Cholate [periplasm]. Cholate diffusion extracellular to periplasm, no gene assigned.
- Cholate [periplasm] + H+ [periplasm] <=> Cholate [cytosol] + H+ [cytosol]. Bile acid transport, cholate, periplasmatic, no gene assigned.
- Choline [extracellular space] <=> Choline [periplasm]. Choline diffusion extracellular to periplasm, no gene assigned.
- Choline [periplasm] + H+ [periplasm] <=> Choline [cytosol] + H+ [cytosol]. choline transport via proton symport, reversible, periplasmatic, no gene assigned.
- Citrate [extracellular space] <=> Citrate [periplasm]. Citrate diffusion extracellular to periplasm, no gene assigned.
- Citrate [periplasm] + Succinate [cytosol] <=> Citrate [cytosol] + Succinate [periplasm]. Citrate transport via succinate antiport, periplasmatic, no gene assigned.
- 2 H+ [periplasm] + Succinate [periplasm] => 2 H+ [cytosol] + Succinate [cytosol]. succinate transport via proton symport (2 H), periplasmatic, no gene assigned.
- Succinate [cytosol] <=> Succinate [periplasm]. Succinate transport via diffusion, periplasmatic, no gene assigned.
- 3 H+ [periplasm] + Succinate [periplasm] => 3 H+ [cytosol] + Succinate [cytosol]. Succintate transport via proton symport (3 H), periplasmatic, no gene assigned.
- Succinate [extracellular space] <=> Succinate [periplasm]. Succinate diffusion extracellular to periplasm, no gene assigned.
- ATP [cytosol] + 2 Citrate [periplasm] + Fe3+ [periplasm] + H2O [cytosol] => ADP [cytosol] + 2 Citrate [cytosol] + Fe3+ [cytosol] + H+ [cytosol] + phosphate [cytosol]. iron (III) dicitrate transport via ABC system, periplasmatic, no gene assigned.
- Carboxycelecoxib Glucuronide [extracellular space] <=> Carboxycelecoxib Glucuronide [periplasm]. Carboxycelecoxib Glucuronide diffusion extracellular to periplasm, no gene assigned.
- Carboxycelecoxib Glucuronide [periplasm] + H+ [periplasm] => Carboxycelecoxib Glucuronide [cytosol] + H+ [cytosol]. Glucuronate transport in via proton symport Carboxycelecoxib Glucuronide, periplasmatic, no gene assigned.
- Carboxycelecoxib [cytosol] => Carboxycelecoxib [periplasm]. beta-glucuronidase reaction product export Carboxycelecoxib, periplasmatic, no gene assigned.
- Carboxycelecoxib [extracellular space] <=> Carboxycelecoxib [periplasm]. Carboxycelecoxib diffusion extracellular to periplasm, no gene assigned.
- Celecoxib Glucuronide [extracellular space] <=> Celecoxib Glucuronide [periplasm]. Celecoxib Glucuronide diffusion extracellular to periplasm, no gene assigned.
- Celecoxib Glucuronide [periplasm] + H+ [periplasm] => Celecoxib Glucuronide [cytosol] + H+ [cytosol]. Glucuronate transport in via proton symport Celecoxib Glucuronide, periplasmatic, no gene assigned.
- Celecoxib [cytosol] => Celecoxib [periplasm]. beta-glucuronidase reaction product export Celecoxib, periplasmatic, no gene assigned.
- Celecoxib [extracellular space] <=> Celecoxib [periplasm]. Celecoxib diffusion extracellular to periplasm, no gene assigned.
- Clopidogrel Carboxylic Acid [cytosol] => Clopidogrel Carboxylic Acid [periplasm]. beta-glucuronidase reaction product export Clopidogrel Carboxylic Acid, periplasmatic, no gene assigned.
- Clopidogrel Carboxylic Acid [extracellular space] <=> Clopidogrel Carboxylic Acid [periplasm]. Clopidogrel Carboxylic Acid diffusion extracellular to periplasm, no gene assigned.
- Clopidogrel Acyl-Beta-D-Glucuronide [extracellular space] <=> Clopidogrel Acyl-Beta-D-Glucuronide [periplasm]. Clopidogrel Acyl-Beta-D-Glucuronide diffusion extracellular to periplasm, no gene assigned.
- Clopidogrel Acyl-Beta-D-Glucuronide [periplasm] + H+ [periplasm] => Clopidogrel Acyl-Beta-D-Glucuronide [cytosol] + H+ [cytosol]. Glucuronate transport in via proton symport Clopidogrel Acyl-Beta-D-Glucuronide, periplasmatic, no gene assigned.
- Chloride [extracellular space] <=> Chloride [periplasm]. Chloride diffusion extracellular to periplasm, no gene assigned.
- Chloride [periplasm] <=> Chloride [cytosol]. Major Facilitator(MFS) TCDB:2.A.1.14.6, periplasmatic, no gene assigned.
- CO2 [extracellular space] <=> CO2 [periplasm]. carbon dioxide diffusion extracellular to periplasm, no gene assigned.
- CO2 [periplasm] <=> CO2 [cytosol]. CO2 Transporter via Diffusion, periplasmatic, no gene assigned.
- Co2+ [extracellular space] <=> Co2+ [periplasm]. Co2+ diffusion extracellular to periplasm, no gene assigned.
- Co2+ [cytosol] <=> Co2+ [periplasm]. cobalt transport in/out via permease (no H+), periplasmatic, no gene assigned.
- L-Carnitine [extracellular space] <=> L-Carnitine [periplasm]. L-Carnitine diffusion extracellular to periplasm, no gene assigned.
- L-Carnitine [periplasm] + gamma-butyrobetaine [cytosol] <=> L-Carnitine [cytosol] + gamma-butyrobetaine [periplasm]. Carnitine/butyrobetaine antiporter, periplasmatic, no gene assigned.
- gamma-butyrobetaine [extracellular space] <=> gamma-butyrobetaine [periplasm]. gamma-butyrobetaine diffusion extracellular to periplasm, no gene assigned.
- cerivastatin-M1 [cytosol] => cerivastatin-M1 [periplasm]. beta-glucuronidase reaction product export cerivastatin-M1, periplasmatic, no gene assigned.
- cerivastatin-M1 [extracellular space] <=> cerivastatin-M1 [periplasm]. cerivastatin-M1 diffusion extracellular to periplasm, no gene assigned.
- cerivastatin-M23 [cytosol] => cerivastatin-M23 [periplasm]. beta-glucuronidase reaction product export cerivastatin-M23, periplasmatic, no gene assigned.
- cerivastatin-M23 [extracellular space] <=> cerivastatin-M23 [periplasm]. cerivastatin-M23 diffusion extracellular to periplasm, no gene assigned.
- cytosine [extracellular space] <=> cytosine [periplasm]. cytosine diffusion extracellular to periplasm, no gene assigned.
- cytosine [periplasm] + H+ [periplasm] => cytosine [cytosol] + H+ [cytosol]. cytosine transport in via proton symport, periplasmatic, no gene assigned.
- crotonobetaine [extracellular space] <=> crotonobetaine [periplasm]. crotonobetaine diffusion extracellular to periplasm, no gene assigned.